AGORA2 Escherichia coli KTE155: Unassigned
Organism: Escherichia coli KTE155
5 reactions and 8 genes.

- ATP + H+ + Propionate -> Propinol adenylate + Diphosphate in the cytosol. Propanoate:CoA ligase (AMP-forming) irreversible, encoded by WP_000078239.1 or A319_RS20975.
- Propinol adenylate + CoA <-> AMP + H+ + Propanoyl-CoA in the cytosol. Propinol Adenylate:Coa Ligase (AMP-Forming) Ec:6.2.1.17 Ec:6.2.1.1, encoded by WP_000078239.1 or A319_RS20975.
- ATP + D-glycerate -> 3-Phospho-D-glycerate + ADP + H+ in the cytosol. ATP:(R)-Glycerate 3-Phosphotransferase Ec:2.7.1.31, encoded by (WP_001333621.1 or A319_RS14510) or (WP_000789751.1 or A319_RS07825 or A319_RS11860).
- Isocitrate + NADP+ <-> oxalatosuccinate(3-) + H+ + NADPH in the cytosol. Isocitrate:NADP+ Oxidoreductase (Decarboxylating) Ec:1.1.1.42, encoded by A319_RS15900.
- oxalatosuccinate(3-) + H+ -> 2-Oxoglutarate + CO2 in the cytosol. Oxalosuccinate:NADP+ Oxidoreductase (Decarboxylating) Ec:1.1.1.42, encoded by A319_RS15900.